A KEGG organism pathway
Organism: Escherichia coli clone D i2 (Prokaryotes > Bacteria > Enterobacteria > Escherichia)
Derived from the reference map by orthology, which does not show that the pathway is active here.

[Reaction sequence 1]
1) D-Fructose 6-phosphate => D-Glucosamine 6-phosphate. L-Glutamine + D-Fructose 6-phosphate <=> L-Glutamate + D-Glucosamine 6-phosphate (R00768, EC 2.6.1.16). Catalysed by glutamine---fructose-6-phosphate transaminase (isomerizing): glmS (i02_4246).
2) D-Glucosamine 6-phosphate => alpha-D-Glucosamine 1-phosphate. alpha-D-Glucosamine 1-phosphate <=> D-Glucosamine 6-phosphate (R02060, EC 5.4.2.10). Catalysed by phosphoglucosamine mutase: glmM (i02_3619).
3) alpha-D-Glucosamine 1-phosphate => N-Acetyl-alpha-D-glucosamine 1-phosphate. Acetyl-CoA + alpha-D-Glucosamine 1-phosphate <=> CoA + N-Acetyl-alpha-D-glucosamine 1-phosphate (R05332, EC 2.3.1.157). Catalysed by bifunctional UDP-N-acetylglucosamine pyrophosphorylase / glucosamine-1-phosphate N-acetyltransferase: glmU (i02_4247).
4) N-Acetyl-alpha-D-glucosamine 1-phosphate => UDP-N-acetyl-alpha-D-glucosamine. UTP + N-Acetyl-alpha-D-glucosamine 1-phosphate <=> Diphosphate + UDP-N-acetyl-alpha-D-glucosamine (R00416, EC 2.7.7.23). Catalysed by bifunctional UDP-N-acetylglucosamine pyrophosphorylase / glucosamine-1-phosphate N-acetyltransferase: glmU.
5) UDP-N-acetyl-alpha-D-glucosamine => UDP-N-acetyl-3-(1-carboxyvinyl)-D-glucosamine. Phosphoenolpyruvate + UDP-N-acetyl-alpha-D-glucosamine <=> UDP-N-acetyl-3-(1-carboxyvinyl)-D-glucosamine + Orthophosphate (R00660, EC 2.5.1.7). Catalysed by UDP-N-acetylglucosamine 1-carboxyvinyltransferase: murA (i02_3633).
6) UDP-N-acetyl-3-(1-carboxyvinyl)-D-glucosamine => UDP-N-acetylmuramate. UDP-N-acetylmuramate + NAD+ <=> UDP-N-acetyl-3-(1-carboxyvinyl)-D-glucosamine + NADH + H+ (R03191, EC 1.3.1.98). Catalysed by UDP-N-acetylmuramate dehydrogenase: murB (i02_4523). Alternatively: UDP-N-acetylmuramate + NADP+ <=> UDP-N-acetyl-3-(1-carboxyvinyl)-D-glucosamine + NADPH + H+ (R03192, EC 1.3.1.98). Catalysed by UDP-N-acetylmuramate dehydrogenase: murB.

[Reaction sequence 2]
1) Sedoheptulose 7-phosphate <=> D-glycero-beta-D-manno-Heptose 7-phosphate (R05645, EC 5.3.1.28). Catalysed by D-sedoheptulose 7-phosphate isomerase: gmhA (i02_0352).
2) D-glycero-beta-D-manno-Heptose 7-phosphate => D-glycero-beta-D-manno-Heptose 1,7-bisphosphate. ATP + D-glycero-beta-D-manno-Heptose 7-phosphate <=> ADP + D-glycero-beta-D-manno-Heptose 1,7-bisphosphate (R05646, EC 2.7.1.167). Catalysed by D-beta-D-heptose 7-phosphate kinase / D-beta-D-heptose 1-phosphate adenosyltransferase: i02_3494.
3) D-glycero-beta-D-manno-Heptose 1,7-bisphosphate => D-glycero-beta-D-manno-Heptose 1-phosphate. D-glycero-beta-D-manno-Heptose 1,7-bisphosphate + H2O <=> D-glycero-beta-D-manno-Heptose 1-phosphate + Orthophosphate (R05647, EC 3.1.3.82). Catalysed by D-glycero-D-manno-heptose 1,7-bisphosphate phosphatase: yaeD (i02_0223).
4) D-glycero-beta-D-manno-Heptose 1-phosphate => ADP-D-glycero-beta-D-manno-heptose. ATP + D-glycero-beta-D-manno-Heptose 1-phosphate <=> Diphosphate + ADP-D-glycero-beta-D-manno-heptose (R05644, EC 2.7.7.70). Catalysed by D-beta-D-heptose 7-phosphate kinase / D-beta-D-heptose 1-phosphate adenosyltransferase: i02_3494.
5) ADP-D-glycero-beta-D-manno-heptose <=> ADP-L-glycero-beta-D-manno-heptose (R05176, EC 5.1.3.20). Catalysed by ADP-L-glycero-D-manno-heptose 6-epimerase: rfaD (i02_4107).

[Reaction sequence 3]
1) D-Ribulose 5-phosphate => D-Arabinose 5-phosphate. D-Arabinose 5-phosphate <=> D-Ribulose 5-phosphate (R01530, EC 5.3.1.13). Catalysed by arabinose-5-phosphate isomerase: i02_3128, i02_3368, i02_3641.
2) D-Arabinose 5-phosphate => 3-Deoxy-D-manno-octulosonate 8-phosphate. 3-Deoxy-D-manno-octulosonate 8-phosphate + Orthophosphate <=> Phosphoenolpyruvate + D-Arabinose 5-phosphate + H2O (R03254, EC 2.5.1.55). Catalysed by 2-dehydro-3-deoxyphosphooctonate aldolase (KDO 8-P synthase): kdsA (i02_1503).
3) 3-Deoxy-D-manno-octulosonate 8-phosphate => 3-Deoxy-D-manno-octulosonate. 3-Deoxy-D-manno-octulosonate 8-phosphate + H2O <=> 3-Deoxy-D-manno-octulosonate + Orthophosphate (R03350, EC 3.1.3.45). Catalysed by 3-deoxy-D-manno-octulosonate 8-phosphate phosphatase (KDO 8-P phosphatase): yrbI (i02_3642).
4) 3-Deoxy-D-manno-octulosonate => CMP-3-deoxy-D-manno-octulosonate. CTP + 3-Deoxy-D-manno-octulosonate <=> Diphosphate + CMP-3-deoxy-D-manno-octulosonate (R03351, EC 2.7.7.38). Catalysed by 3-deoxy-manno-octulosonate cytidylyltransferase (CMP-KDO synthetase): kdsB (i02_0968), i02_3371.

[Reaction sequence 4]
1) UDP-glucose => UDP-glucuronate. UDP-glucose + H2O + 2 NAD+ <=> UDP-glucuronate + 2 NADH + 2 H+ (R00286, EC 1.1.1.22). Catalysed by UDPglucose 6-dehydrogenase: ugd (i02_2355), kfiD (i02_3373a).
2) UDP-glucuronate => UDP-L-Ara4O. UDP-glucuronate + NAD+ <=> UDP-L-Ara4O + CO2 + NADH + H+ (R07658, EC 1.1.1.305). Catalysed by UDP-4-amino-4-deoxy-L-arabinose formyltransferase / UDP-glucuronic acid dehydrogenase (UDP-4-keto-hexauronic acid decarboxylating): yfbG (i02_2596).
3) UDP-L-Ara4O => UDP-L-Ara4N. UDP-L-Ara4O + L-Glutamate <=> UDP-L-Ara4N + 2-Oxoglutarate (R07659, EC 2.6.1.87). Catalysed by UDP-4-amino-4-deoxy-L-arabinose-oxoglutarate aminotransferase: yfbE (i02_2594).
4) UDP-L-Ara4N => UDP-L-Ara4FN. 10-Formyltetrahydrofolate + UDP-L-Ara4N <=> Tetrahydrofolate + UDP-L-Ara4FN (R07660, EC 2.1.2.13). Catalysed by UDP-4-amino-4-deoxy-L-arabinose formyltransferase / UDP-glucuronic acid dehydrogenase (UDP-4-keto-hexauronic acid decarboxylating): yfbG.
5) UDP-L-Ara4FN => Undecaprenyl phosphate alpha-L-Ara4FN. UDP-L-Ara4FN + di-trans,poly-cis-Undecaprenyl phosphate <=> Undecaprenyl phosphate alpha-L-Ara4FN + UDP (R07661, EC 2.4.2.53). Catalysed by undecaprenyl-phosphate 4-deoxy-4-formamido-L-arabinose transferase: i02_2595.
6) Undecaprenyl phosphate alpha-L-Ara4FN => Undecaprenyl phosphate alpha-L-Ara4N. Undecaprenyl phosphate alpha-L-Ara4FN + H2O <=> Undecaprenyl phosphate alpha-L-Ara4N + Formate (R07662, EC 3.5.1.-). Catalysed by undecaprenyl phosphate-alpha-L-ara4FN deformylase: yfbH (i02_2597).

[Reaction sequence 5]
1) D-Glucose 1-phosphate => dTDP-glucose. dTTP + D-Glucose 1-phosphate <=> Diphosphate + dTDP-glucose (R02328, EC 2.7.7.24). Catalysed by glucose-1-phosphate thymidylyltransferase: rffH (i02_4302).
2) dTDP-glucose => dTDP-4-oxo-6-deoxy-D-glucose. dTDP-glucose <=> dTDP-4-oxo-6-deoxy-D-glucose + H2O (R06513, EC 4.2.1.46). Catalysed by dTDP-glucose 4,6-dehydratase: rffG (i02_4301).
3) dTDP-4-oxo-6-deoxy-D-glucose => dTDP-4-amino-4,6-dideoxy-D-galactose. dTDP-4-amino-4,6-dideoxy-D-galactose + 2-Oxoglutarate <=> dTDP-4-oxo-6-deoxy-D-glucose + L-Glutamate (R04438, EC 2.6.1.59). Catalysed by dTDP-4-amino-4,6-dideoxygalactose transaminase: wecE (i02_4304).
4) dTDP-4-amino-4,6-dideoxy-D-galactose => dTDP-4-acetamido-4,6-dideoxy-alpha-D-galactose. Acetyl-CoA + dTDP-4-amino-4,6-dideoxy-D-galactose <=> CoA + dTDP-4-acetamido-4,6-dideoxy-alpha-D-galactose (R10142, EC 2.3.1.210). Catalysed by dTDP-4-amino-4,6-dideoxy-D-galactose acyltransferase: wecD (i02_4303).

[Reaction sequence 6]
1) alpha-D-Glucose => alpha-D-Glucose 6-phosphate. ATP + alpha-D-Glucose <=> ADP + alpha-D-Glucose 6-phosphate (R01786, EC 2.7.1.2). Catalysed by glucokinase: glk (i02_2724).
2) alpha-D-Glucose 6-phosphate => D-Glucose 1-phosphate. D-Glucose 1-phosphate <=> alpha-D-Glucose 6-phosphate (R00959, EC 5.4.2.2). Catalysed by phosphoglucomutase: pgm (i02_0744).
3) D-Glucose 1-phosphate => UDP-glucose. UTP + D-Glucose 1-phosphate <=> Diphosphate + UDP-glucose (R00289, EC 2.7.7.9). Catalysed by UTP--glucose-1-phosphate uridylyltransferase: galU (i02_1531), galF (i02_2366).

[Reaction sequence 7]
1) D-Fructose 6-phosphate <=> D-Mannose 6-phosphate. D-Mannose 6-phosphate <=> D-Fructose 6-phosphate (R00772, EC 5.3.1.8). Catalysed by mannose-6-phosphate isomerase: manA (i02_1825).
2) D-Mannose 6-phosphate <=> D-Mannose 1-phosphate (R01818, EC 5.4.2.8). Catalysed by phosphomannomutase: manB (i02_2357), cpsG (i02_2372).
3) D-Mannose 1-phosphate => GDP-mannose. GTP + D-Mannose 1-phosphate <=> Diphosphate + GDP-mannose (R00885, EC 2.7.7.13). Catalysed by mannose-1-phosphate guanylyltransferase: i02_2358, cpsB (i02_2374).

[Reaction sequence 8]
1) alpha-D-Galactose => alpha-D-Galactose 1-phosphate. ATP + alpha-D-Galactose <=> ADP + alpha-D-Galactose 1-phosphate (R01092, EC 2.7.1.6). Catalysed by galactokinase: galK (i02_0800).
2) alpha-D-Galactose 1-phosphate => UDP-alpha-D-galactose. UDP-glucose + alpha-D-Galactose 1-phosphate <=> D-Glucose 1-phosphate + UDP-alpha-D-galactose (R00955, EC 2.7.7.12). Catalysed by UDPglucose--hexose-1-phosphate uridylyltransferase: galT (i02_0801).

[Reaction sequence 9]
1) GDP-mannose => GDP-4-dehydro-6-deoxy-D-mannose. GDP-mannose <=> GDP-4-dehydro-6-deoxy-D-mannose + H2O (R00888, EC 4.2.1.47). Catalysed by GDPmannose 4,6-dehydratase: gmd (i02_2378).
2) GDP-4-dehydro-6-deoxy-D-mannose => GDP-L-fucose. GDP-L-fucose + NADP+ <=> GDP-4-dehydro-6-deoxy-D-mannose + NADPH + H+ (R05692, EC 1.1.1.271). Catalysed by GDP-L-fucose synthase: wcaG (i02_2377).

[Reaction sequence 10]
1) UDP-N-acetyl-alpha-D-glucosamine <=> UDP-N-acetyl-D-mannosamine (R00420, EC 5.1.3.14). Catalysed by UDP-N-acetylglucosamine 2-epimerase (non-hydrolysing): wecB (i02_4299).
2) UDP-N-acetyl-D-mannosamine => UDP-N-acetyl-D-mannosaminouronate. UDP-N-acetyl-D-mannosamine + 2 NAD+ + H2O <=> UDP-N-acetyl-D-mannosaminouronate + 2 NADH + 2 H+ (R03317, EC 1.1.1.336). Catalysed by UDP-N-acetyl-D-mannosaminuronic acid dehydrogenase: wecC (i02_4300).

[Reaction sequence 11 (genes listed for only part of it)]
1) Sedoheptulose 7-phosphate <=> D-glycero-alpha-D-manno-Heptose 7-phosphate (R09769, EC 5.3.1.28). Catalysed by D-sedoheptulose 7-phosphate isomerase: gmhA.
2) D-glycero-alpha-D-manno-Heptose 7-phosphate => D-glycero-alpha-D-manno-Heptose 1,7-bisphosphate. Reaction R09770. No gene is listed for this step.
3) D-glycero-alpha-D-manno-Heptose 1,7-bisphosphate => D-glycero-alpha-D-manno-Heptose 1-phosphate. D-glycero-alpha-D-manno-Heptose 1,7-bisphosphate + H2O <=> D-glycero-alpha-D-manno-Heptose 1-phosphate + Orthophosphate (R09771, EC 3.1.3.83). Catalysed by D-glycero-D-manno-heptose 1,7-bisphosphate phosphatase: yaeD.
4) D-glycero-alpha-D-manno-Heptose 1-phosphate => GDP-D-glycero-alpha-D-manno-heptose. Reaction R09772. No gene is listed for this step.

[Further reactions]
- 1,6-Anhydro-N-acetyl-beta-muramate => N-Acetylmuramic acid 6-phosphate. ATP + 1,6-Anhydro-N-acetyl-beta-muramate + H2O <=> ADP + N-Acetylmuramic acid 6-phosphate (R12755, EC 2.7.1.170). Catalysed by anhydro-N-acetylmuramic acid kinase: anmK (i02_1854).
- UDP-glucose <=> UDP-alpha-D-galactose (R00291, EC 5.1.3.2). Catalysed by UDP-glucose 4-epimerase: galE (i02_0802), i02_2360.
- D-Glucose 1-phosphate => ADP-glucose. ATP + D-Glucose 1-phosphate <=> Diphosphate + ADP-glucose (R00948, EC 2.7.7.27). Catalysed by glucose-1-phosphate adenylyltransferase: glgC (i02_3888).
- alpha-D-Glucose 6-phosphate <=> D-Fructose 6-phosphate (R13199, EC 5.3.1.9). Catalysed by glucose-6-phosphate isomerase: pgi (i02_4580).
- D-Fructose => D-Fructose 6-phosphate. ATP + D-Fructose <=> ADP + D-Fructose 6-phosphate (R00760, EC 2.7.1.4). Catalysed by fructokinase: i02_0485, i02_4144.

This pathway is Biosynthesis of nucleotide sugars - Escherichia coli clone D i2.
KEGG pathway eld01250
Class: Pathway map

[Modules complete in this genome]
- CMP-KDO biosynthesis, ribulose-5P => CMP-KDO (M00063)
- ADP-LDmanHep biosynthesis, sedoheptulose-7P => ADP-LDmanHep (M00064)
- UDP-Glc biosynthesis, Glc => UDP-Glc (M00549)
- Und-P-alpha-L-Ara4N biosynthesis, UDP-Glc => UDP-L-Ara4FN => Und-P-alpha-L-Ara4N (M00761)
- UDP-Gal biosynthesis, Gal => UDP-Gal (M00554)
- UDP-GlcNAc biosynthesis, prokaryotes, Fru-6P => UDP-GlcNAc (M00909)
- UDP-MurNAc biosynthesis, Fru-6P => UDP-MurNAc (M00995)
- GDP-L-Fuc biosynthesis, GDP-Man => GDP-L-Fuc (M01016)
- UDP-ManNAcA biosynthesis, UDP-GlcNAc => UDP-ManNAcA (M01014)
- dTDP-D-Fuc4NAc biosynthesis, Glc-1P => dTDP-D-Fuc4NAc (M01025)
- GDP-Man biosynthesis, Fru-6P => GDP-Man (M01000)
